reduced_model_S5 (LewisLabUCSD/iCHO3K): TRANSPORT, EXTRACELLULAR (part 3 of 6)
Organism: an organism or community that the file does not name
996 reactions and 218 genes.

- bicarbonate [cytosol] + triiodothyronine [extracellular space] <-> bicarbonate [extracellular space] + triiodothyronine [cytosol]. T3 transport via bicarbonate countertransport, encoded by LOC100771487 or LOC100771780 or Slco1b3 or Slco4a1 or Slco4c1 or Slco1c1.
- bicarbonate [cytosol] + tauroursodeoxycholic acid 3-sulfate [extracellular space] <-> bicarbonate [extracellular space] + tauroursodeoxycholic acid 3-sulfate [cytosol]. Tauroursodeoxycholic acid 3-sulfate transport via bicarbonate countertransport, encoded by Slco1b3.
- bicarbonate [cytosol] + ursodeoxycholic acid 3-sulfate [extracellular space] <-> bicarbonate [extracellular space] + ursodeoxycholic acid 3-sulfate [cytosol]. Ursodeoxycholic acid 3-sulfate transport via bicarbonate countertransport, encoded by Slco1b3.
- bicarbonate [cytosol] + glutathionyl-leuc4 [cytosol] + ursodeoxycholate [extracellular space] <-> bicarbonate [extracellular space] + glutathionyl-leuc4 [extracellular space] + ursodeoxycholate [cytosol]. Resistance-Nodulation-Cell Division (RND) TCDB:2.A.60.1.14, encoded by LOC100771780.
- atp c10h12n5o13p3 [cytosol] + h2o [cytosol] + ursodeoxycholate [cytosol] -> H+ [cytosol] + phosphate [cytosol] + adp c10h12n5o10p2 [cytosol] + ursodeoxycholate [extracellular space]. Transport of Bile Acid, Ursodeoxycholate, Active Transport, encoded by Abcc3 or Abcb11 or Abcc2 or Abcc4.
- 2 sodium [extracellular space] + ursodeoxycholate [extracellular space] -> 2 sodium [cytosol] + ursodeoxycholate [cytosol]. Ursodeoxycholic acid transport via sodium cotransport, encoded by Slc10a1 or Slc10a2.
- bicarbonate [cytosol] + ursodeoxycholate [extracellular space] + s-glutathionyl-2-4-dinitrobenzene [cytosol] <-> bicarbonate [extracellular space] + ursodeoxycholate [cytosol] + s-glutathionyl-2-4-dinitrobenzene [extracellular space]. Resistance-Nodulation-Cell Division (RND) TCDB:2.A.60.1.14, encoded by LOC100771780.
- bicarbonate [cytosol] + s-glutathionyl-ethacrynic-acid [cytosol] + glycoursodeoxycholate [extracellular space] <-> bicarbonate [extracellular space] + s-glutathionyl-ethacrynic-acid [extracellular space] + glycoursodeoxycholate [cytosol]. Resistance-Nodulation-Cell Division (RND) TCDB:2.A.60.1.14, encoded by LOC100771780.
- atp c10h12n5o13p3 [cytosol] + h2o [cytosol] + ursodeoxycholic acid 3-sulfate [cytosol] -> H+ [cytosol] + phosphate [cytosol] + adp c10h12n5o10p2 [cytosol] + ursodeoxycholic acid 3-sulfate [extracellular space]. Ursodeoxycholic acid 3-sulfate ABC bile acid transporter, encoded by Abcc3 or Abcc4 or Abcc2 or Abcg2.
- atp c10h12n5o13p3 [cytosol] + h2o [cytosol] + tauroursodeoxycholic acid 3-sulfate [cytosol] -> H+ [cytosol] + phosphate [cytosol] + adp c10h12n5o10p2 [cytosol] + tauroursodeoxycholic acid 3-sulfate [extracellular space]. Tauroursodeoxycholic acid 3-sulfate ABC bile acid transporter, encoded by Abcc3 or Abcc4 or Abcc2 or Abcg2.
- atp c10h12n5o13p3 [cytosol] + h2o [cytosol] + taurodeoxycholic acid 3-sulfate [cytosol] -> H+ [cytosol] + phosphate [cytosol] + adp c10h12n5o10p2 [cytosol] + taurodeoxycholic acid 3-sulfate [extracellular space]. Taurodeoxycholic acid 3-sulfate ABC bile acid transporter, encoded by Abcc3 or Abcc4 or Abcc2 or Abcg2.
- atp c10h12n5o13p3 [cytosol] + h2o [cytosol] + taurocholic acid c26h45no7s [cytosol] -> H+ [cytosol] + phosphate [cytosol] + adp c10h12n5o10p2 [cytosol] + taurocholic acid c26h45no7s [extracellular space]. ABC bile acid transporter, encoded by Abcb11 or Abcc3.
- atp c10h12n5o13p3 [cytosol] + h2o [cytosol] + taurochenodeoxycholic acid 3-sulfate [cytosol] -> H+ [cytosol] + phosphate [cytosol] + adp c10h12n5o10p2 [cytosol] + taurochenodeoxycholic acid 3-sulfate [extracellular space]. Taurochenodeoxycholic acid 3-sulfate ABC bile acid transporter, encoded by Abcc3 or Abcc4 or Abcc2 or Abcg2.
- atp c10h12n5o13p3 [cytosol] + h2o [cytosol] + taurocholic acid 3-sulfate [cytosol] -> H+ [cytosol] + phosphate [cytosol] + adp c10h12n5o10p2 [cytosol] + taurocholic acid 3-sulfate [extracellular space]. Taurocholic acid 3-sulfate ABC bile acid transporter, encoded by Abcc3 or Abcc4 or Abcc2 or Abcg2.
- atp c10h12n5o13p3 [cytosol] + h2o [cytosol] + prostaglandin e2 [cytosol] -> H+ [cytosol] + phosphate [cytosol] + adp c10h12n5o10p2 [cytosol] + prostaglandin e2 [extracellular space]. prostaglandine E2 transport (ATP-dependent), encoded by Abcc4.
- atp c10h12n5o13p3 [cytosol] + h2o [cytosol] + prostaglandin e1 [cytosol] -> H+ [cytosol] + phosphate [cytosol] + adp c10h12n5o10p2 [cytosol] + prostaglandin e1 [extracellular space]. prostaglandine E1 transport (ATP-dependent), encoded by Abcc4.
- atp c10h12n5o13p3 [cytosol] + h2o [cytosol] + lithocholic acid 3-sulfate [cytosol] -> H+ [cytosol] + phosphate [cytosol] + adp c10h12n5o10p2 [cytosol] + lithocholic acid 3-sulfate [extracellular space]. Lithocholic acid 3-sulfate ABC bile acid transporter, encoded by Abcc3 or Abcc4 or Abcc2 or Abcg2.
- H+ [extracellular space] + 3 sodium [extracellular space] + d-aspartate(1-) [extracellular space] + potassium [cytosol] -> H+ [cytosol] + 3 sodium [cytosol] + d-aspartate(1-) [cytosol] + potassium [extracellular space]. D-aspartate transport via Na, H symport and K antiport, encoded by Slc1a6 or Slc1a1 or Slc1a3 or Slc1a2 or Slc1a7.
- atp c10h12n5o13p3 [cytosol] + h2o [cytosol] + 3 sodium [cytosol] + 2 potassium [extracellular space] -> H+ [cytosol] + phosphate [cytosol] + adp c10h12n5o10p2 [cytosol] + 3 sodium [extracellular space] + 2 potassium [cytosol]. Na+/K+ exchanging ATPase (EC 3.6.3.9), encoded by (Atp1b1 and Atp1a3) or (Atp1b1 and Atp1a4) or (Atp1b1 and Atp1a2) or (Atp1b1 and Atp1a1) or (Atp1b2 and Atp1a3) or (Atp1b2 and Atp1a4) or (Atp1b2 and Atp1a2) or (Atp1b2 and Atp1a1) or (Atp1b3 and Atp1a3) or (Atp1b3 and Atp1a4) or (Atp1b3 and Atp1a2) or (Atp1b3 and Atp1a1).
- l-glutamine [cytosol] + glycine [extracellular space] <-> glycine [cytosol] + l-glutamine [extracellular space]. Amino Acid-Polyamine-Organocation (APC) TCDB:2.A.3.8.1, encoded by Slc7a5.
- l-cysteine [cytosol] + sodium [extracellular space] + l-glutamine [extracellular space] -> l-glutamine [cytosol] + l-cysteine [extracellular space] + sodium [cytosol]. L-cysteine/L-glutamine Na-dependent exchange (Gln-L in), encoded by Slc1a5.
- l-glutamine [cytosol] + l-cysteine [extracellular space] + sodium [extracellular space] -> l-cysteine [cytosol] + sodium [cytosol] + l-glutamine [extracellular space]. L-cysteine/L-glutamine Na-dependent exchange (Cys-L in), encoded by Slc1a5.
- l-cysteine [extracellular space] + sodium [extracellular space] <-> l-cysteine [cytosol] + sodium [cytosol]. L-cysteine reversible transport via sodium symport, encoded by Slc6a15 or (Slc6a19 and Cltrn) or (Slc6a19 and Ace2).
- l-cysteine [extracellular space] <-> l-cysteine [cytosol]. L-cysteine transport via diffusion (extracellular to cytosol), encoded by Slc43a2.
- l-cysteine [cytosol] + sodium [extracellular space] + l-serine [extracellular space] -> l-serine [cytosol] + l-cysteine [extracellular space] + sodium [cytosol]. L-serine/L-cysteine Na-dependent exchange (Ser-L in), encoded by Slc1a5.
- l-serine [cytosol] + l-cysteine [extracellular space] + sodium [extracellular space] -> l-cysteine [cytosol] + sodium [cytosol] + l-serine [extracellular space]. L-serine/L-cysteine Na-dependent exchange (Cys-L in), encoded by Slc1a5.
- l-cysteine [cytosol] + sodium [extracellular space] + l-threonine [extracellular space] -> l-threonine [cytosol] + l-cysteine [extracellular space] + sodium [cytosol]. L-cysteine/L-threonine Na-dependent exchange (Thr-L in), encoded by Slc1a5.
- l-threonine [cytosol] + l-cysteine [extracellular space] + sodium [extracellular space] -> l-cysteine [cytosol] + sodium [cytosol] + l-threonine [extracellular space]. L-cysteine/L-threonine Na-dependent exchange (Cys-L in), encoded by Slc1a5.
- l-cysteine [cytosol] + l-serine [extracellular space] <-> l-serine [cytosol] + l-cysteine [extracellular space]. Amino Acid-Polyamine-Organocation (APC) TCDB:2.A.3.8.1, encoded by Slc7a5.
- l-cysteine [cytosol] + l-tryptophan [extracellular space] <-> l-tryptophan [cytosol] + l-cysteine [extracellular space]. Amino Acid-Polyamine-Organocation (APC) TCDB:2.A.3.8.1, encoded by Slc7a5.
- l-cysteine [cytosol] + l-phenylalanine [extracellular space] <-> l-phenylalanine [cytosol] + l-cysteine [extracellular space]. Amino Acid-Polyamine-Organocation (Apc) Tcdb:2.A.3.8.1, encoded by Slc7a5.
- l-cysteine [cytosol] + l-tyrosine [extracellular space] <-> l-tyrosine [cytosol] + l-cysteine [extracellular space]. Amino Acid-Polyamine-Organocation (APC) TCDB:2.A.3.8.1, encoded by Slc7a5.
- l-leucine [cytosol] + l-cysteine [extracellular space] <-> l-cysteine [cytosol] + l-leucine [extracellular space]. Amino Acid-Polyamine-Organocation (APC) TCDB:2.A.3.8.1, encoded by Slc7a5 and Slc3a2.
- l-proline [cytosol] + l-cysteine [extracellular space] <-> l-cysteine [cytosol] + l-proline [extracellular space]. Amino Acid-Polyamine-Organocation (APC) TCDB:2.A.3.8.1, encoded by Slc7a5 and Slc3a2.
- l-valine [cytosol] + l-cysteine [extracellular space] <-> l-cysteine [cytosol] + l-valine [extracellular space]. Amino Acid-Polyamine-Organocation (APC) TCDB:2.A.3.8.1, encoded by Slc7a5 and Slc3a2.
- l-threonine [cytosol] + l-cysteine [extracellular space] <-> l-cysteine [cytosol] + l-threonine [extracellular space]. Amino Acid-Polyamine-Organocation (APC) TCDB:2.A.3.8.1, encoded by Slc7a5 and Slc3a2.
- l-homoserine [cytosol] + l-cysteine [extracellular space] <-> l-cysteine [cytosol] + l-homoserine [extracellular space]. Amino Acid-Polyamine-Organocation (APC) TCDB:2.A.3.8.1, encoded by Slc7a5 and Slc3a2.
- l-isoleucine [cytosol] + l-cysteine [extracellular space] <-> l-cysteine [cytosol] + l-isoleucine [extracellular space]. Amino Acid-Polyamine-Organocation (APC) TCDB:2.A.3.8.1, encoded by Slc7a5 and Slc3a2.
- l-cysteine [cytosol] + glycine [extracellular space] + sodium [extracellular space] -> glycine [cytosol] + l-cysteine [extracellular space] + sodium [cytosol]. Y+LAT2 Utilized transport, encoded by Slc7a6 and Slc3a2.
- glycine [cytosol] + l-cysteine [extracellular space] + sodium [extracellular space] -> l-cysteine [cytosol] + glycine [extracellular space] + sodium [cytosol]. Y+LAT2 Utilized transport, encoded by Slc7a6 and Slc3a2.
- l-cysteine [cytosol] + sodium [extracellular space] + l-methionine [extracellular space] -> l-methionine [cytosol] + l-cysteine [extracellular space] + sodium [cytosol]. Y+LAT2 Utilized transport, encoded by Slc7a6 and Slc3a2.
- l-methionine [cytosol] + l-cysteine [extracellular space] + sodium [extracellular space] -> l-cysteine [cytosol] + sodium [cytosol] + l-methionine [extracellular space]. Y+LAT2 Utilized transport, encoded by Slc7a6 and Slc3a2.
- l-cysteine [cytosol] + sodium [extracellular space] + l-tryptophan [extracellular space] -> l-tryptophan [cytosol] + l-cysteine [extracellular space] + sodium [cytosol]. Y+LAT2 Utilized transport, encoded by Slc7a6 and Slc3a2.
- l-tryptophan [cytosol] + l-cysteine [extracellular space] + sodium [extracellular space] -> l-cysteine [cytosol] + sodium [cytosol] + l-tryptophan [extracellular space]. Y+LAT2 Utilized transport, encoded by Slc7a6 and Slc3a2.
- l-cysteine [cytosol] + sodium [extracellular space] + l-phenylalanine [extracellular space] -> l-phenylalanine [cytosol] + l-cysteine [extracellular space] + sodium [cytosol]. Y+LAT2 Utilized transport, encoded by Slc7a6 and Slc3a2.
- l-phenylalanine [cytosol] + l-cysteine [extracellular space] + sodium [extracellular space] -> l-cysteine [cytosol] + sodium [cytosol] + l-phenylalanine [extracellular space]. Y+LAT2 Utilized transport, encoded by Slc7a6 and Slc3a2.
- l-cysteine [cytosol] + sodium [extracellular space] + l-tyrosine [extracellular space] -> l-tyrosine [cytosol] + l-cysteine [extracellular space] + sodium [cytosol]. Y+LAT2 Utilized transport, encoded by Slc7a6 and Slc3a2.
- l-tyrosine [cytosol] + l-cysteine [extracellular space] + sodium [extracellular space] -> l-cysteine [cytosol] + sodium [cytosol] + l-tyrosine [extracellular space]. Y+LAT2 Utilized transport, encoded by Slc7a6 and Slc3a2.
- l-cysteine [cytosol] + l-leucine [extracellular space] + sodium [extracellular space] -> l-leucine [cytosol] + l-cysteine [extracellular space] + sodium [cytosol]. Y+LAT2 Utilized transport, encoded by Slc7a6 and Slc3a2.
- l-leucine [cytosol] + l-cysteine [extracellular space] + sodium [extracellular space] -> l-cysteine [cytosol] + l-leucine [extracellular space] + sodium [cytosol]. Y+LAT2 Utilized transport, encoded by Slc7a6 and Slc3a2.
- l-cysteine [cytosol] + sodium [extracellular space] + l-proline [extracellular space] -> l-proline [cytosol] + l-cysteine [extracellular space] + sodium [cytosol]. Y+LAT2 Utilized transport, encoded by Slc7a6 and Slc3a2.
- l-proline [cytosol] + l-cysteine [extracellular space] + sodium [extracellular space] -> l-cysteine [cytosol] + sodium [cytosol] + l-proline [extracellular space]. Y+LAT2 Utilized transport, encoded by Slc7a6 and Slc3a2.
- l-cysteine [cytosol] + sodium [extracellular space] + l-valine [extracellular space] -> l-valine [cytosol] + l-cysteine [extracellular space] + sodium [cytosol]. Y+LAT2 Utilized transport, encoded by Slc7a6 and Slc3a2.
- l-valine [cytosol] + l-cysteine [extracellular space] + sodium [extracellular space] -> l-cysteine [cytosol] + sodium [cytosol] + l-valine [extracellular space]. Y+LAT2 Utilized transport, encoded by Slc7a6 and Slc3a2.
- l-cysteine [cytosol] + sodium [extracellular space] + l-homoserine [extracellular space] -> l-homoserine [cytosol] + l-cysteine [extracellular space] + sodium [cytosol]. Y+LAT2 Utilized transport, encoded by Slc7a6 and Slc3a2.
- l-homoserine [cytosol] + l-cysteine [extracellular space] + sodium [extracellular space] -> l-cysteine [cytosol] + sodium [cytosol] + l-homoserine [extracellular space]. Y+LAT2 Utilized transport, encoded by Slc7a6 and Slc3a2.
- l-cysteine [cytosol] + sodium [extracellular space] + l-isoleucine [extracellular space] -> l-isoleucine [cytosol] + l-cysteine [extracellular space] + sodium [cytosol]. Y+LAT2 Utilized transport, encoded by Slc7a6 and Slc3a2.
- l-isoleucine [cytosol] + l-cysteine [extracellular space] + sodium [extracellular space] -> l-cysteine [cytosol] + sodium [cytosol] + l-isoleucine [extracellular space]. Y+LAT2 Utilized transport, encoded by Slc7a6 and Slc3a2.
- l-cysteine [cytosol] + l-lysinium(1+) [extracellular space] -> l-lysinium(1+) [cytosol] + l-cysteine [extracellular space]. Amino Acid-Polyamine-Organocation (APC) TCDB:2.A.3.8.15, encoded by (Slc7a6 or Slc7a9) and Slc3a2.
- l-lysinium(1+) [cytosol] + l-cysteine [extracellular space] + sodium [extracellular space] -> l-cysteine [cytosol] + sodium [cytosol] + l-lysinium(1+) [extracellular space]. Y+LAT2 Utilized transport, encoded by Slc7a6 and Slc3a2.
- ornithine [extracellular space] + l-cysteine [cytosol] -> ornithine [cytosol] + l-cysteine [extracellular space]. Amino Acid-Polyamine-Organocation (APC) TCDB:2.A.3.8.15, encoded by (Slc7a6 or Slc7a9) and Slc3a2.
- ornithine [cytosol] + l-cysteine [extracellular space] + sodium [extracellular space] -> ornithine [extracellular space] + l-cysteine [cytosol] + sodium [cytosol]. Y+LAT2 Utilized transport, encoded by Slc7a6 and Slc3a2.
- l-cysteine [cytosol] + l-histidine [extracellular space] -> l-histidine [cytosol] + l-cysteine [extracellular space]. Amino Acid-Polyamine-Organocation (APC) TCDB:2.A.3.8.15, encoded by (Slc7a6 or Slc7a9) and Slc3a2.
- l-histidine [cytosol] + l-cysteine [extracellular space] + sodium [extracellular space] -> l-cysteine [cytosol] + sodium [cytosol] + l-histidine [extracellular space]. Y+LAT2 Utilized transport, encoded by Slc7a6 and Slc3a2.
- l-histidine [cytosol] <-> l-histidine [extracellular space]. Transport of L-Histidine by Y+ Transporter, encoded by Slc7a5 and Slc3a2.
- sodium [extracellular space] + l-histidine [extracellular space] -> l-histidine [cytosol] + sodium [cytosol]. L-histidine transport in via sodium symport, encoded by Slc38a1 or Slc38a2 or Slc38a4.
- l-histidine [extracellular space] <-> l-histidine [cytosol]. L-histidine transport via diffusion and Transport of L-Histidine by y+ transporter (HISCAT1), encoded by Slc7a5 and Slc3a2.
- l-histidine [cytosol] + l-lysinium(1+) [extracellular space] <-> l-lysinium(1+) [cytosol] + l-histidine [extracellular space]. Y+LAT2 Utilized transport, encoded by Slc7a6 and Slc3a2.
- ornithine [extracellular space] + l-histidine [cytosol] <-> ornithine [cytosol] + l-histidine [extracellular space]. Y+LAT2 Utilized transport, encoded by Slc7a6 and Slc3a2.
- glycine [cytosol] + l-histidine [extracellular space] -> l-histidine [cytosol] + glycine [extracellular space]. Amino Acid-Polyamine-Organocation (APC) TCDB:2.A.3.8.15, encoded by (Slc7a6 or Slc7a9) and Slc3a2.
- glycine [extracellular space] + sodium [extracellular space] -> glycine [cytosol] + sodium [cytosol]. glycine transport via sodium symport, encoded by Slc38a1 or Slc38a2 or Slc38a4.
- l-methionine [cytosol] + glycine [extracellular space] <-> glycine [cytosol] + l-methionine [extracellular space]. Amino Acid-Polyamine-Organocation (APC) TCDB:2.A.3.8.1, encoded by Slc7a5.
- l-tryptophan [cytosol] + glycine [extracellular space] <-> glycine [cytosol] + l-tryptophan [extracellular space]. Amino Acid-Polyamine-Organocation (APC) TCDB:2.A.3.8.1, encoded by Slc7a5.
- l-tyrosine [cytosol] + glycine [extracellular space] <-> glycine [cytosol] + l-tyrosine [extracellular space]. Amino Acid-Polyamine-Organocation (APC) TCDB:2.A.3.8.1, encoded by Slc7a5.
- l-leucine [cytosol] + glycine [extracellular space] <-> glycine [cytosol] + l-leucine [extracellular space]. Amino Acid-Polyamine-Organocation (APC) TCDB:2.A.3.8.1, encoded by Slc7a5.
- l-proline [cytosol] + glycine [extracellular space] <-> glycine [cytosol] + l-proline [extracellular space]. Amino Acid-Polyamine-Organocation (APC) TCDB:2.A.3.8.1, encoded by Slc7a5.
- l-valine [cytosol] + glycine [extracellular space] <-> glycine [cytosol] + l-valine [extracellular space]. Amino Acid-Polyamine-Organocation (APC) TCDB:2.A.3.8.1, encoded by Slc7a5.
- l-isoleucine [cytosol] + glycine [extracellular space] <-> glycine [cytosol] + l-isoleucine [extracellular space]. Amino Acid-Polyamine-Organocation (APC) TCDB:2.A.3.8.1, encoded by Slc7a5.
- glycine [cytosol] + sodium [extracellular space] + l-glutamine [extracellular space] -> l-glutamine [cytosol] + glycine [extracellular space] + sodium [cytosol]. Y+LAT2 Utilized transport, encoded by Slc7a6 and Slc3a2.
- sodium [extracellular space] + l-glutamine [extracellular space] <-> l-glutamine [cytosol] + sodium [cytosol]. L-glutamine reversible transport via sodium symport, encoded by Slc6a15 or (Slc6a19 and Cltrn) or (Slc6a19 and Ace2).
- l-glutamine [cytosol] + sodium [extracellular space] + l-serine [extracellular space] -> l-serine [cytosol] + sodium [cytosol] + l-glutamine [extracellular space]. L-serine/L-glutamine Na-dependent exchange (Ser-L in), encoded by Slc1a5.
- l-serine [cytosol] + sodium [extracellular space] + l-glutamine [extracellular space] -> l-glutamine [cytosol] + sodium [cytosol] + l-serine [extracellular space]. L-serine/L-glutamine Na-dependent exchange (Gln-L in), encoded by Slc1a5.
- l-glutamine [cytosol] + sodium [extracellular space] + l-threonine [extracellular space] -> l-threonine [cytosol] + sodium [cytosol] + l-glutamine [extracellular space]. L-threonine/L-glutamine Na-dependent exchange (Thr-L in), encoded by Slc1a5.
- sodium [extracellular space] + l-glutamine [extracellular space] -> l-glutamine [cytosol] + sodium [cytosol]. L-glutamine transport via sodium symport, encoded by Slc38a1 or Slc38a2 or Slc38a4.
- l-methionine [cytosol] + l-glutamine [extracellular space] <-> l-glutamine [cytosol] + l-methionine [extracellular space]. Amino Acid-Polyamine-Organocation (APC) TCDB:2.A.3.8.1, encoded by Slc7a5.
- l-tryptophan [cytosol] + l-glutamine [extracellular space] <-> l-glutamine [cytosol] + l-tryptophan [extracellular space]. Amino Acid-Polyamine-Organocation (APC) TCDB:2.A.3.8.1, encoded by Slc7a5.
- l-tyrosine [cytosol] + l-glutamine [extracellular space] <-> l-glutamine [cytosol] + l-tyrosine [extracellular space]. Amino Acid-Polyamine-Organocation (APC) TCDB:2.A.3.8.1, encoded by Slc7a5.
- l-leucine [cytosol] + l-glutamine [extracellular space] <-> l-glutamine [cytosol] + l-leucine [extracellular space]. Amino Acid-Polyamine-Organocation (APC) TCDB:2.A.3.8.1, encoded by Slc7a5.
- l-proline [cytosol] + l-glutamine [extracellular space] <-> l-glutamine [cytosol] + l-proline [extracellular space]. Amino Acid-Polyamine-Organocation (APC) TCDB:2.A.3.8.1, encoded by Slc7a5.
- l-valine [cytosol] + l-glutamine [extracellular space] <-> l-glutamine [cytosol] + l-valine [extracellular space]. Amino Acid-Polyamine-Organocation (APC) TCDB:2.A.3.8.1, encoded by Slc7a5.
- l-homoserine [cytosol] + l-glutamine [extracellular space] <-> l-glutamine [cytosol] + l-homoserine [extracellular space]. Amino Acid-Polyamine-Organocation (APC) TCDB:2.A.3.8.1, encoded by Slc7a5.
- l-isoleucine [cytosol] + l-glutamine [extracellular space] <-> l-glutamine [cytosol] + l-isoleucine [extracellular space]. Amino Acid-Polyamine-Organocation (APC) TCDB:2.A.3.8.1, encoded by Slc7a5.
- l-glutamine [cytosol] + glycine [extracellular space] + sodium [extracellular space] -> glycine [cytosol] + sodium [cytosol] + l-glutamine [extracellular space]. Y+LAT2 Utilized transport, encoded by Slc7a6 and Slc3a2.
- l-threonine [cytosol] + sodium [extracellular space] + l-glutamine [extracellular space] -> l-glutamine [cytosol] + sodium [cytosol] + l-threonine [extracellular space]. L-threonine/L-glutamine Na-dependent exchange (Gln-L in), encoded by Slc1a5.
- l-glutamine [cytosol] + sodium [extracellular space] + l-methionine [extracellular space] -> l-methionine [cytosol] + sodium [cytosol] + l-glutamine [extracellular space]. Y+LAT2 Utilized transport, encoded by Slc7a6 and Slc3a2.
- l-methionine [cytosol] + sodium [extracellular space] + l-glutamine [extracellular space] -> l-glutamine [cytosol] + sodium [cytosol] + l-methionine [extracellular space]. Y+LAT2 Utilized transport, encoded by Slc7a6 and Slc3a2.
- l-glutamine [cytosol] + sodium [extracellular space] + l-tryptophan [extracellular space] -> l-tryptophan [cytosol] + sodium [cytosol] + l-glutamine [extracellular space]. Y+LAT2 Utilized transport, encoded by Slc7a6 and Slc3a2.
- l-tryptophan [cytosol] + sodium [extracellular space] + l-glutamine [extracellular space] -> l-glutamine [cytosol] + sodium [cytosol] + l-tryptophan [extracellular space]. Y+LAT2 Utilized transport, encoded by Slc7a6 and Slc3a2.
- l-glutamine [cytosol] + sodium [extracellular space] + l-phenylalanine [extracellular space] -> l-phenylalanine [cytosol] + sodium [cytosol] + l-glutamine [extracellular space]. Y+LAT2 Utilized transport, encoded by Slc7a6 and Slc3a2.
- l-phenylalanine [cytosol] + sodium [extracellular space] + l-glutamine [extracellular space] -> l-glutamine [cytosol] + sodium [cytosol] + l-phenylalanine [extracellular space]. Y+LAT2 Utilized transport, encoded by Slc7a6 and Slc3a2.
- l-glutamine [cytosol] + sodium [extracellular space] + l-tyrosine [extracellular space] -> l-tyrosine [cytosol] + sodium [cytosol] + l-glutamine [extracellular space]. Y+LAT2 Utilized transport, encoded by Slc7a6 and Slc3a2.
- l-tyrosine [cytosol] + sodium [extracellular space] + l-glutamine [extracellular space] -> l-glutamine [cytosol] + sodium [cytosol] + l-tyrosine [extracellular space]. Y+LAT2 Utilized transport, encoded by Slc7a6 and Slc3a2.
- l-glutamine [cytosol] + l-leucine [extracellular space] + sodium [extracellular space] -> l-leucine [cytosol] + sodium [cytosol] + l-glutamine [extracellular space]. Y+LAT2 Utilized transport, encoded by Slc7a6 and Slc3a2.
- l-leucine [cytosol] + sodium [extracellular space] + l-glutamine [extracellular space] -> l-glutamine [cytosol] + l-leucine [extracellular space] + sodium [cytosol]. Y+LAT2 Utilized transport, encoded by Slc7a6 and Slc3a2.
- l-glutamine [cytosol] + sodium [extracellular space] + l-proline [extracellular space] -> l-proline [cytosol] + sodium [cytosol] + l-glutamine [extracellular space]. Y+LAT2 Utilized transport, encoded by Slc7a6 and Slc3a2.
- l-proline [cytosol] + sodium [extracellular space] + l-glutamine [extracellular space] -> l-glutamine [cytosol] + sodium [cytosol] + l-proline [extracellular space]. Y+LAT2 Utilized transport, encoded by Slc7a6 and Slc3a2.
- l-glutamine [cytosol] + sodium [extracellular space] + l-valine [extracellular space] -> l-valine [cytosol] + sodium [cytosol] + l-glutamine [extracellular space]. Y+LAT2 Utilized transport, encoded by Slc7a6 and Slc3a2.
- l-valine [cytosol] + sodium [extracellular space] + l-glutamine [extracellular space] -> l-glutamine [cytosol] + sodium [cytosol] + l-valine [extracellular space]. Y+LAT2 Utilized transport, encoded by Slc7a6 and Slc3a2.
- l-glutamine [cytosol] + sodium [extracellular space] + l-homoserine [extracellular space] -> l-homoserine [cytosol] + sodium [cytosol] + l-glutamine [extracellular space]. Y+LAT2 Utilized transport, encoded by Slc7a6 and Slc3a2.
- l-homoserine [cytosol] + sodium [extracellular space] + l-glutamine [extracellular space] -> l-glutamine [cytosol] + sodium [cytosol] + l-homoserine [extracellular space]. Y+LAT2 Utilized transport, encoded by Slc7a6 and Slc3a2.
- l-glutamine [cytosol] + sodium [extracellular space] + l-isoleucine [extracellular space] -> l-isoleucine [cytosol] + sodium [cytosol] + l-glutamine [extracellular space]. Y+LAT2 Utilized transport, encoded by Slc7a6 and Slc3a2.
- l-isoleucine [cytosol] + sodium [extracellular space] + l-glutamine [extracellular space] -> l-glutamine [cytosol] + sodium [cytosol] + l-isoleucine [extracellular space]. Y+LAT2 Utilized transport, encoded by Slc7a6 and Slc3a2.
- l-glutamine [cytosol] + l-lysinium(1+) [extracellular space] -> l-lysinium(1+) [cytosol] + l-glutamine [extracellular space]. Amino Acid-Polyamine-Organocation (APC) TCDB:2.A.3.8.15, encoded by (Slc7a6 or Slc7a9) and Slc3a2.
- l-lysinium(1+) [cytosol] + sodium [extracellular space] + l-glutamine [extracellular space] -> l-glutamine [cytosol] + sodium [cytosol] + l-lysinium(1+) [extracellular space]. Y+LAT2 Utilized transport, encoded by Slc7a6 and Slc3a2.
- l-glutamine [cytosol] + ornithine [extracellular space] -> ornithine [cytosol] + l-glutamine [extracellular space]. Amino Acid-Polyamine-Organocation (APC) TCDB:2.A.3.8.15, encoded by (Slc7a6 or Slc7a9) and Slc3a2.
- ornithine [cytosol] + sodium [extracellular space] + l-glutamine [extracellular space] -> l-glutamine [cytosol] + ornithine [extracellular space] + sodium [cytosol]. Y+LAT2 Utilized transport, encoded by Slc7a6 and Slc3a2.
- l-glutamine [cytosol] + l-histidine [extracellular space] -> l-histidine [cytosol] + l-glutamine [extracellular space]. Amino Acid-Polyamine-Organocation (APC) TCDB:2.A.3.8.15, encoded by (Slc7a6 or Slc7a9) and Slc3a2.
- l-histidine [cytosol] + sodium [extracellular space] + l-glutamine [extracellular space] -> l-glutamine [cytosol] + sodium [cytosol] + l-histidine [extracellular space]. Y+LAT2 Utilized transport, encoded by Slc7a6 and Slc3a2.
- l-serine [cytosol] + l-histidine [extracellular space] -> l-histidine [cytosol] + l-serine [extracellular space]. Amino Acid-Polyamine-Organocation (APC) TCDB:2.A.3.8.15, encoded by (Slc7a6 or Slc7a9) and Slc3a2.
- l-histidine [cytosol] + glycine [extracellular space] + sodium [extracellular space] -> glycine [cytosol] + sodium [cytosol] + l-histidine [extracellular space]. Y+LAT2 Utilized transport, encoded by Slc7a6 and Slc3a2.
- glycine [cytosol] + sodium [extracellular space] + l-serine [extracellular space] -> l-serine [cytosol] + glycine [extracellular space] + sodium [cytosol]. Y+LAT2 Utilized transport, encoded by Slc7a6 and Slc3a2.
- l-serine [cytosol] + glycine [extracellular space] + sodium [extracellular space] -> glycine [cytosol] + sodium [cytosol] + l-serine [extracellular space]. Y+LAT2 Utilized transport, encoded by Slc7a6 and Slc3a2.
- glycine [cytosol] + sodium [extracellular space] + l-methionine [extracellular space] -> l-methionine [cytosol] + glycine [extracellular space] + sodium [cytosol]. Y+LAT2 Utilized transport, encoded by Slc7a6 and Slc3a2.
- l-methionine [cytosol] + glycine [extracellular space] + sodium [extracellular space] -> glycine [cytosol] + sodium [cytosol] + l-methionine [extracellular space]. Y+LAT2 Utilized transport, encoded by Slc7a6 and Slc3a2.
- glycine [cytosol] + sodium [extracellular space] + l-tryptophan [extracellular space] -> l-tryptophan [cytosol] + glycine [extracellular space] + sodium [cytosol]. Y+LAT2 Utilized transport, encoded by Slc7a6 and Slc3a2.
- l-tryptophan [cytosol] + glycine [extracellular space] + sodium [extracellular space] -> glycine [cytosol] + sodium [cytosol] + l-tryptophan [extracellular space]. Y+LAT2 Utilized transport, encoded by Slc7a6 and Slc3a2.
- glycine [cytosol] + sodium [extracellular space] + l-phenylalanine [extracellular space] -> l-phenylalanine [cytosol] + glycine [extracellular space] + sodium [cytosol]. Y+LAT2 Utilized transport, encoded by Slc7a6 and Slc3a2.
- l-phenylalanine [cytosol] + glycine [extracellular space] + sodium [extracellular space] -> glycine [cytosol] + sodium [cytosol] + l-phenylalanine [extracellular space]. Y+LAT2 Utilized transport, encoded by Slc7a6 and Slc3a2.
- glycine [cytosol] + sodium [extracellular space] + l-tyrosine [extracellular space] -> l-tyrosine [cytosol] + glycine [extracellular space] + sodium [cytosol]. Y+LAT2 Utilized transport, encoded by Slc7a6 and Slc3a2.
- l-tyrosine [cytosol] + glycine [extracellular space] + sodium [extracellular space] -> glycine [cytosol] + sodium [cytosol] + l-tyrosine [extracellular space]. Y+LAT2 Utilized transport, encoded by Slc7a6 and Slc3a2.
- glycine [cytosol] + l-leucine [extracellular space] + sodium [extracellular space] -> l-leucine [cytosol] + glycine [extracellular space] + sodium [cytosol]. Y+LAT2 Utilized transport, encoded by Slc7a6 and Slc3a2.
- l-leucine [cytosol] + glycine [extracellular space] + sodium [extracellular space] -> glycine [cytosol] + l-leucine [extracellular space] + sodium [cytosol]. Y+LAT2 Utilized transport, encoded by Slc7a6 and Slc3a2.
- glycine [cytosol] + sodium [extracellular space] + l-proline [extracellular space] -> l-proline [cytosol] + glycine [extracellular space] + sodium [cytosol]. Y+LAT2 Utilized transport, encoded by Slc7a6 and Slc3a2.
- l-proline [cytosol] + glycine [extracellular space] + sodium [extracellular space] -> glycine [cytosol] + sodium [cytosol] + l-proline [extracellular space]. Y+LAT2 Utilized transport, encoded by Slc7a6 and Slc3a2.
- glycine [cytosol] + sodium [extracellular space] + l-valine [extracellular space] -> l-valine [cytosol] + glycine [extracellular space] + sodium [cytosol]. Y+LAT2 Utilized transport, encoded by Slc7a6 and Slc3a2.
- l-valine [cytosol] + glycine [extracellular space] + sodium [extracellular space] -> glycine [cytosol] + sodium [cytosol] + l-valine [extracellular space]. Y+LAT2 Utilized transport, encoded by Slc7a6 and Slc3a2.
- glycine [cytosol] + sodium [extracellular space] + l-threonine [extracellular space] -> l-threonine [cytosol] + glycine [extracellular space] + sodium [cytosol]. Y+LAT2 Utilized transport, encoded by Slc7a6 and Slc3a2.
- l-threonine [cytosol] + glycine [extracellular space] + sodium [extracellular space] -> glycine [cytosol] + sodium [cytosol] + l-threonine [extracellular space]. Y+LAT2 Utilized transport, encoded by Slc7a6 and Slc3a2.
- glycine [cytosol] + sodium [extracellular space] + l-homoserine [extracellular space] -> l-homoserine [cytosol] + glycine [extracellular space] + sodium [cytosol]. Y+LAT2 Utilized transport, encoded by Slc7a6 and Slc3a2.
- l-homoserine [cytosol] + glycine [extracellular space] + sodium [extracellular space] -> glycine [cytosol] + sodium [cytosol] + l-homoserine [extracellular space]. Y+LAT2 Utilized transport, encoded by Slc7a6 and Slc3a2.
- glycine [cytosol] + sodium [extracellular space] + l-isoleucine [extracellular space] -> l-isoleucine [cytosol] + glycine [extracellular space] + sodium [cytosol]. Y+LAT2 Utilized transport, encoded by Slc7a6 and Slc3a2.
- l-isoleucine [cytosol] + glycine [extracellular space] + sodium [extracellular space] -> glycine [cytosol] + sodium [cytosol] + l-isoleucine [extracellular space]. Y+LAT2 Utilized transport, encoded by Slc7a6 and Slc3a2.
- glycine [cytosol] + l-lysinium(1+) [extracellular space] -> l-lysinium(1+) [cytosol] + glycine [extracellular space]. Amino Acid-Polyamine-Organocation (APC) TCDB:2.A.3.8.15, encoded by Slc7a6 and Slc3a2.
- l-lysinium(1+) [cytosol] + glycine [extracellular space] + sodium [extracellular space] -> glycine [cytosol] + sodium [cytosol] + l-lysinium(1+) [extracellular space]. Y+LAT2 Utilized transport, encoded by Slc7a6 and Slc3a2.
- ornithine [extracellular space] + glycine [cytosol] -> ornithine [cytosol] + glycine [extracellular space]. Amino Acid-Polyamine-Organocation (APC) TCDB:2.A.3.8.15, encoded by (Slc7a6 or Slc7a9) and Slc3a2.
- ornithine [cytosol] + glycine [extracellular space] + sodium [extracellular space] -> ornithine [extracellular space] + glycine [cytosol] + sodium [cytosol]. Y+LAT2 Utilized transport, encoded by Slc7a6 and Slc3a2.
- ornithine [extracellular space] + l-serine [cytosol] -> ornithine [cytosol] + l-serine [extracellular space]. Amino Acid-Polyamine-Organocation (APC) TCDB:2.A.3.8.15, encoded by (Slc7a6 or Slc7a9) and Slc3a2.
- ornithine [cytosol] + sodium [extracellular space] + l-serine [extracellular space] -> ornithine [extracellular space] + l-serine [cytosol] + sodium [cytosol]. Y+LAT2 Utilized transport, encoded by Slc7a6 and Slc3a2.
- ornithine [extracellular space] + l-methionine [cytosol] -> ornithine [cytosol] + l-methionine [extracellular space]. Amino Acid-Polyamine-Organocation (APC) TCDB:2.A.3.8.15, encoded by (Slc7a6 or Slc7a9) and Slc3a2.
- sodium [extracellular space] + l-methionine [extracellular space] -> l-methionine [cytosol] + sodium [cytosol]. L-methionine transport in via sodium symport, encoded by Slc38a1 or Slc38a2 or Slc38a4.
- l-methionine [cytosol] + l-serine [extracellular space] <-> l-serine [cytosol] + l-methionine [extracellular space]. Amino Acid-Polyamine-Organocation (APC) TCDB:2.A.3.8.1, encoded by Slc7a5.
- l-tryptophan [cytosol] + l-methionine [extracellular space] <-> l-methionine [cytosol] + l-tryptophan [extracellular space]. Amino Acid-Polyamine-Organocation (APC) TCDB:2.A.3.8.1, encoded by Slc7a5.
- l-tyrosine [cytosol] + l-methionine [extracellular space] <-> l-methionine [cytosol] + l-tyrosine [extracellular space]. Amino Acid-Polyamine-Organocation (APC) TCDB:2.A.3.8.1, encoded by Slc7a5.
- l-proline [cytosol] + l-methionine [extracellular space] <-> l-methionine [cytosol] + l-proline [extracellular space]. Amino Acid-Polyamine-Organocation (APC) TCDB:2.A.3.8.1, encoded by Slc7a5.
- l-valine [cytosol] + l-methionine [extracellular space] <-> l-methionine [cytosol] + l-valine [extracellular space]. Amino Acid-Polyamine-Organocation (APC) TCDB:2.A.3.8.1, encoded by Slc7a5.
- l-threonine [cytosol] + l-methionine [extracellular space] <-> l-methionine [cytosol] + l-threonine [extracellular space]. Amino Acid-Polyamine-Organocation (APC) TCDB:2.A.3.8.1, encoded by Slc7a5.
- l-homoserine [cytosol] + l-methionine [extracellular space] <-> l-methionine [cytosol] + l-homoserine [extracellular space]. Amino Acid-Polyamine-Organocation (APC) TCDB:2.A.3.8.1, encoded by Slc7a5.
- l-homoserine [cytosol] + l-serine [extracellular space] <-> l-serine [cytosol] + l-homoserine [extracellular space]. Amino Acid-Polyamine-Organocation (APC) TCDB:2.A.3.8.1, encoded by Slc7a5.
- l-homoserine [cytosol] + l-tryptophan [extracellular space] <-> l-tryptophan [cytosol] + l-homoserine [extracellular space]. Amino Acid-Polyamine-Organocation (APC) TCDB:2.A.3.8.1, encoded by Slc7a5.
- l-homoserine [cytosol] + l-phenylalanine [extracellular space] <-> l-phenylalanine [cytosol] + l-homoserine [extracellular space]. Amino Acid-Polyamine-Organocation (APC) TCDB:2.A.3.8.1, encoded by Slc7a5.
- l-homoserine [cytosol] + l-tyrosine [extracellular space] <-> l-tyrosine [cytosol] + l-homoserine [extracellular space]. Amino Acid-Polyamine-Organocation (APC) TCDB:2.A.3.8.1, encoded by Slc7a5.
- l-homoserine [cytosol] + l-leucine [extracellular space] <-> l-leucine [cytosol] + l-homoserine [extracellular space]. Amino Acid-Polyamine-Organocation (APC) TCDB:2.A.3.8.1, encoded by Slc7a5 and Slc3a2.
- l-homoserine [cytosol] + l-proline [extracellular space] <-> l-proline [cytosol] + l-homoserine [extracellular space]. Amino Acid-Polyamine-Organocation (APC) TCDB:2.A.3.8.1, encoded by Slc7a5 and Slc3a2.
- l-homoserine [cytosol] + l-valine [extracellular space] <-> l-valine [cytosol] + l-homoserine [extracellular space]. Amino Acid-Polyamine-Organocation (APC) TCDB:2.A.3.8.1, encoded by Slc7a5 and Slc3a2.
- l-homoserine [cytosol] + l-threonine [extracellular space] <-> l-threonine [cytosol] + l-homoserine [extracellular space]. Amino Acid-Polyamine-Organocation (APC) TCDB:2.A.3.8.1, encoded by Slc7a5 and Slc3a2.